Cardiolipin Biosynthesis CL(22:5(7Z,10Z,13Z,16Z,19Z)/20:4(5Z,8Z,11Z,14Z)/22:5(7Z,10Z,13Z,16Z,19Z)/22:5(7Z,10Z,13Z,16Z,19Z)) (SMP0095584, PW096605)

Organism: Rattus norvegicus
Category: Metabolic

Summary
Cardiolipin (CL) is an important component of the inner mitochondrial membrane where it constitutes about 20% of the total lipid composition. It is essential for the optimal function of numerous enzymes that are involved in mitochondrial energy metabolism (Wikipedia). Cardiolipin biosynthesis occurs mainly in the mitochondria, but there also exists an alternative synthesis route for CDP-diacylglycerol that takes place in the endoplasmic reticulum. This second route may supplement this pathway. All membrane-localized enzymes are coloured dark green in the image. First, dihydroxyacetone phosphate (or glycerone phosphate) from glycolysis is used by the cytosolic enzyme glycerol-3-phosphate dehydrogenase [NAD(+)] to synthesize sn-glycerol 3-phosphate. Second, the mitochondrial outer membrane enzyme glycerol-3-phosphate acyltransferase esterifies an acyl-group to the sn-1 position of sn-glycerol 3-phosphate to form 1-acyl-sn-glycerol 3-phosphate (lysophosphatidic acid or LPA). Third, the enzyme 1-acyl-sn-glycerol-3-phosphate acyltransferase converts LPA into phosphatidic acid (PA or 1,2-diacyl-sn-glycerol 3-phosphate) by esterifying an acyl-group to the sn-2 position of the glycerol backbone. PA is then transferred to the inner mitochondrial membrane to continue cardiolipin synthesis. Fourth, magnesium-dependent phosphatidate cytidylyltransferase catalyzes the conversion of PA into CDP-diacylglycerol. Fifth, CDP-diacylglycerol--glycerol-3-phosphate 3-phosphatidyltransferase synthesizes phosphatidylglycerophosphate (PGP). Sixth, phosphatidylglycerophosphatase and protein-tyrosine phosphatase dephosphorylates PGP to form phosphatidylglycerol (PG). Last, cardiolipin synthase catalyzes the synthesis of cardiolipin by transferring a phosphatidyl group from a second CDP-diacylglycerol to PG. It requires a divalent metal cation cofactor.

Proteins
Phosphatidate cytidylyltransferase (Cds2, G3V8W2); Phosphatidylglycerophosphatase and protein-tyrosine phosphatase 1 (Ptpmt1, G3V7B6); CDP-diacylglycerol--glycerol-3-phosphate 3-phosphatidyltransferase (Pgs1, D4A5W8); Cardiolipin synthase (CMP-forming) (Crls1, Q5U2V5); Glycerol-3-phosphate dehydrogenase [NAD(+)] (Gpd1l, D3ZAP9); Glycerol-3-phosphate acyltransferase 2, mitochondrial (Gpat2, D3ZI76); 1-acylglycerol-3-phosphate O-acyltransferase 1

Metabolites
Arachidonyl-CoA; CDP-DG(22:5(7Z,10Z,13Z,16Z,19Z)/20:4(5Z,8Z,11Z,14Z)); CDP-DG(22:5(7Z,10Z,13Z,16Z,19Z)/22:5(7Z,10Z,13Z,16Z,19Z)); CL(22:5(7Z,10Z,13Z,16Z,19Z)/20:4(5Z,8Z,11Z,14Z)/22:5(7Z,10Z,13Z,16Z,19Z)/22:5(7Z,10Z,13Z,16Z,19Z)); Clupanodonoyl-CoA; Coenzyme A; Cytidine monophosphate; Cytidine triphosphate; Dihydroxyacetone phosphate; Glycerol 3-phosphate; Hydrogen Ion; LPA(22:5(7Z,10Z,13Z,16Z,19Z)/0:0); NAD; NADH; PA(22:5(7Z,10Z,13Z,16Z,19Z)/20:4(5Z,8Z,11Z,14Z)); PG(22:5(7Z,10Z,13Z,16Z,19Z)/20:4(5Z,8Z,11Z,14Z)); PGP(22:5(7Z,10Z,13Z,16Z,19Z)/20:4(5Z,8Z,11Z,14Z)); Phosphate; Pyrophosphate; Water

Reactions
1. NADH + Dihydroxyacetone phosphate + Hydrogen Ion => NAD + Glycerol 3-phosphate; enzyme: Glycerol-3-phosphate dehydrogenase [NAD(+)], cytoplasmic (Gpd1l)
2. Clupanodonoyl-CoA + Glycerol 3-phosphate => Coenzyme A + LPA(22:5(7Z,10Z,13Z,16Z,19Z)/0:0); enzyme: Glycerol-3-phosphate acyltransferase 2, mitochondrial (Gpat2)
3. Arachidonyl-CoA + LPA(22:5(7Z,10Z,13Z,16Z,19Z)/0:0) => Coenzyme A + PA(22:5(7Z,10Z,13Z,16Z,19Z)/20:4(5Z,8Z,11Z,14Z)); enzyme: 1-acylglycerol-3-phosphate O-acyltransferase 1
4. Transport: PA(22:5(7Z,10Z,13Z,16Z,19Z)/20:4(5Z,8Z,11Z,14Z)) [Mitochondrial Outer Membrane] => PA(22:5(7Z,10Z,13Z,16Z,19Z)/20:4(5Z,8Z,11Z,14Z)) [Mitochondrial Inner Membrane]
5. Cytidine triphosphate + PA(22:5(7Z,10Z,13Z,16Z,19Z)/20:4(5Z,8Z,11Z,14Z)) => CDP-DG(22:5(7Z,10Z,13Z,16Z,19Z)/20:4(5Z,8Z,11Z,14Z)) + Pyrophosphate; enzyme: Phosphatidate cytidylyltransferase (Cds2); EC 2.7.7.41
6. CDP-DG(22:5(7Z,10Z,13Z,16Z,19Z)/20:4(5Z,8Z,11Z,14Z)) + Glycerol 3-phosphate => Cytidine monophosphate + PGP(22:5(7Z,10Z,13Z,16Z,19Z)/20:4(5Z,8Z,11Z,14Z)); enzyme: CDP-diacylglycerol--glycerol-3-phosphate 3-phosphatidyltransferase (Pgs1); EC 2.7.8.5
7. Water + PGP(22:5(7Z,10Z,13Z,16Z,19Z)/20:4(5Z,8Z,11Z,14Z)) => PG(22:5(7Z,10Z,13Z,16Z,19Z)/20:4(5Z,8Z,11Z,14Z)) + Phosphate; enzyme: Phosphatidylglycerophosphatase and protein-tyrosine phosphatase 1 (Ptpmt1)
8. PG(22:5(7Z,10Z,13Z,16Z,19Z)/20:4(5Z,8Z,11Z,14Z)) + CDP-DG(22:5(7Z,10Z,13Z,16Z,19Z)/22:5(7Z,10Z,13Z,16Z,19Z)) => Cytidine monophosphate + CL(22:5(7Z,10Z,13Z,16Z,19Z)/20:4(5Z,8Z,11Z,14Z)/22:5(7Z,10Z,13Z,16Z,19Z)/22:5(7Z,10Z,13Z,16Z,19Z)); enzyme: Cardiolipin synthase (CMP-forming) (Crls1)

Linked pathways
Glycolysis via Dihydroxyacetone phosphate